filtered-Reactions.tbl (DriesClose/Validation-PaRMMoSaHN): ethanol degradation IV
Organism: an organism or community that the file does not name
27 reactions and 2 genes.

1. hydrogen-peroxide:hydrogen-peroxide oxidoreductase, EC 1.11.1.6, 1.11.1.21
   2 H2O2 -> 2 H2O + O2  (cytosol)
   Genes: BCPNCO_04695
   KEGG R00009; MetaNetX MNXR96455

2. 2,5-dioxopentanoate:NADP+ 5-oxidoreductase, EC 1.2.1.3, 1.1.1.70
   H2O + NADP + 2,5-Dioxopentanoate <-> 2 H+ + 2-Oxoglutarate + NADPH  (cytosol)
   Genes: BCPNCO_19415
   KEGG R00264; MetaNetX MNXR106443

3. methanol:hydrogen-peroxide oxidoreductase, EC 1.11.1.6, 1.11.1.21
   H2O2 + Methanol -> 2 H2O + Formaldehyde  (cytosol)
   Genes: BCPNCO_04695
   KEGG R00602; MetaNetX MNXR103159

4. Acetaldehyde:NAD+ oxidoreductase, EC 1.2.1.3, 1.1.1.70
   H2O + NAD + Acetaldehyde -> 2 H+ + NADH + Acetate  (cytosol)
   Genes: BCPNCO_19415
   KEGG R00710; MetaNetX MNXR95749

5. 3-aminopropanal:NAD+ oxidoreductase, EC 1.2.1.3, 1.1.1.70
   2 H+ + NADH + beta-Alanine <-> H2O + NAD + 3-Aminopropanal  (cytosol)
   Genes: BCPNCO_19415
   KEGG R00904; MetaNetX MNXR95748

6. D-Glyceraldehyde:NAD+ oxidoreductase, EC 1.2.1.3, 1.1.1.70
   H2O + NAD + D-Glyceraldehyde -> 2 H+ + NADH + Glycerate  (cytosol)
   Genes: BCPNCO_19415
   KEGG R01752; MetaNetX MNXR100310

7. 4-Aminobutyraldehyde:NAD+ oxidoreductase, EC 1.2.1.3, 1.1.1.70
   H2O + NADP + 4-Aminobutanal -> 2 H+ + NADPH + GABA  (cytosol)
   Genes: BCPNCO_19415
   KEGG R01986; MetaNetX MNXR94991

8. 4-aminobutanal:NAD+ 1-oxidoreductase, EC 1.2.1.3, 1.1.1.70
   H2O + NAD + 4-Aminobutanal -> 2 H+ + NADH + GABA  (cytosol)
   Genes: BCPNCO_19415
   KEGG R02549; MetaNetX MNXR95191

9. Indole-3-acetaldehyde:NAD+ oxidoreductase, EC 1.2.1.3, 1.1.1.70
   H2O + NAD + Indoleacetaldehyde <-> 2 H+ + NADH + Indoleacetate  (cytosol)
   Genes: BCPNCO_19415
   KEGG R02678; MetaNetX MNXR95744

10. 2-Propyn-1-al:NAD+ oxidoreductase, EC 1.2.1.3, 1.1.1.70
   H2O + NAD + 2-Propyn-1-al <-> 2 H+ + NADH + Propynoate  (cytosol)
   Genes: BCPNCO_19415
   KEGG R02940; MetaNetX MNXR107839

11. D-Glucuronolactone:NAD+ oxidoreductase, EC 1.2.1.3, 1.1.1.70
   2 H2O + NAD + Glucurone -> 3 H+ + NADH + D-Glucarate  (cytosol)
   Genes: BCPNCO_19415
   KEGG R02957; MetaNetX MNXR95753

12. 4-Trimethylammoniobutanal:NAD+ 1-oxidoreductase, EC 1.2.1.3, 1.1.1.70
   H2O + NAD + 4-Trimethylammoniobutanal <-> 2 H+ + NADH + gamma-butyrobetaine  (cytosol)
   Genes: BCPNCO_19415
   KEGG R03283; MetaNetX MNXR108074

13. 3,4-Dihydroxyphenylacetaldehyde:NAD+ oxidoreductase, EC 1.2.1.3, 1.1.1.70
   H2O + NAD + Protocatechuatealdehyde <-> 2 H+ + NADH + Homoprotocatechuate  (cytosol)
   Genes: BCPNCO_19415
   KEGG R03300; MetaNetX MNXR94831

14. (S)-Methylmalonate semialdehyde:NAD+ oxidoreductase, EC 1.2.1.3, 1.1.1.70
   H2O + NAD + 3-Oxo-2-methylpropanoate <-> 2 H+ + NADH + Methylmalonate  (cytosol)
   Genes: BCPNCO_19415

15. Imidazole acetaldehyde:NAD+ oxidoreductase, EC 1.2.1.3, 1.1.1.70
   H2O + NAD + Imidazole acetaldehyde <-> 2 H+ + NADH + 4-Imidazoleacetate  (cytosol)
   Genes: BCPNCO_19415
   KEGG R04065; MetaNetX MNXR95745

16. 3alpha,7alpha-Dihydroxy-5beta-cholestan-26-al:NAD+ oxidoreductase, EC 1.2.1.3, 1.1.1.70
   H2O + NAD + 3alpha,7alpha-Dihydroxy-5beta-cholestan-26-al <-> 2 H+ + NADH + 3alpha,7alpha-Dihydroxy-5beta-cholestanate  (cytosol)
   Genes: BCPNCO_19415
   KEGG R04506; MetaNetX MNXR108934

17. 3,4-Dihydroxymandelaldehyde:NAD+ oxidoreductase, EC 1.2.1.3, 1.1.1.70
   H2O + NAD + 3,4-Dihydroxymandelaldehyde <-> 2 H+ + NADH + Dihydroxymandelic acid  (cytosol)
   Genes: BCPNCO_19415
   KEGG R04882; MetaNetX MNXR109188

18. 3-Methoxy-4-hydroxyphenylglycolaldehyde:NAD+ oxidoreductase, EC 1.2.1.3, 1.1.1.70
   H2O + NAD + 3-Methoxy-4-hydroxyphenylglycolaldehyde <-> 2 H+ + NADH + Vanillylmandelic acid  (cytosol)
   Genes: BCPNCO_19415
   KEGG R04891; MetaNetX MNXR109196

19. 5-Hydroxyindoleacetaldehyde:NAD+ oxidoreductase, EC 1.2.1.3, 1.1.1.70
   H2O + NAD + 5-Hydroxyindoleacetaldehyde <-> 2 H+ + NADH + 5-Hydroxyindoleacetate  (cytosol)
   Genes: BCPNCO_19415
   KEGG R04903; MetaNetX MNXR109205

20. N4-Acetylaminobutanal:NAD+ oxidoreductase, EC 1.2.1.3, 1.1.1.70
   H2O + NAD + N4-Acetylaminobutanal <-> 2 H+ + NADH + 4-Acetamidobutanoate  (cytosol)
   Genes: BCPNCO_19415
   KEGG R05050; MetaNetX MNXR101805

21. Chloroacetaldehyde:NAD+ oxidoreductase, EC 1.2.1.3, 1.1.1.70
   H2O + NAD + 2-Chloroethanal <-> 2 H+ + NADH + Chloroacetic acid  (cytosol)
   Genes: BCPNCO_19415
   KEGG R05286; MetaNetX MNXR109457

22. Aldehyde:NAD+ oxidoreductase, EC 1.2.1.3, 1.1.1.70
   H2O + NAD + Perillaldehyde <-> 2 H+ + NADH + Perillic acid  (cytosol)
   Genes: BCPNCO_19415
   KEGG R06366; MetaNetX MNXR110183

23. 1-octanal dehydrogenase (NAD+), EC 1.2.1.3, 1.1.1.70
   H2O + NAD + octanal <-> 2 H+ + NADH + octanoate  (cytosol)
   Genes: BCPNCO_19415
   MetaNetX MNXR95760

24. Hydorogen-peroxide:hydrogen-peroxide oxidoreductase, EC 1.11.1.6, 1.11.1.21
   4 O2 + 2 3-Hydroxyanthranilate -> 2 H+ + 2 H2O2 + 2 O2- + Cinnavalininate  (cytosol)
   Genes: BCPNCO_04695

25. aldehyde dehydrogenase, putative / antiquitin, putative, EC 1.2.1.3, 1.1.1.70
   H2O + NADP + Acetaldehyde -> 2 H+ + NADPH + Acetate  (cytosol)
   Genes: BCPNCO_19415

26. 3-Butyn-1-al:NAD+ oxidoreductase, EC 1.2.1.3, 1.1.1.70
   H2O + NAD + 3-Butyn-1-al <-> 2 H+ + NADH + 3-Butynoate  (cytosol)
   Genes: BCPNCO_19415

27. ALDEHYDE DEHYDROGENASE, EC 1.2.1.3, 1.1.1.70
   H2O + NAD + 2-Oxopropanal -> 2 H+ + Pyruvate + NADH  (cytosol)
   Genes: BCPNCO_19415

Genes: BCPNCO_04695, BCPNCO_19415